Shikimate pathway in Arabidopsis thaliana
Subsystem of Arnold2014_WT_Cntl_Loopless_Rmax (HAHerrmann/FluxSamplingCol0Fum2), a genome-scale metabolic model of Arabidopsis thaliana. It holds 7 reactions and 10 genes.

1. DAHP synthase, EC 2.5.1.54
   H2O, water + Erythrose 4-phosphate + Phosphoenolpyruvate → Orthophosphate + 3-Deoxy-D-arabino-heptulosonate-7-phosphate  (chloroplast)
   Genes: AT1G22410 or DHS1 [AT4G39980] or DHS2 [AT4G33510] Closed in the default model.

2. DHQ synthase, EC 4.2.3.4
   3-Deoxy-D-arabino-heptulosonate-7-phosphate → 3-Dehydroquinate + Orthophosphate  (chloroplast)
   Genes: AT5G66120 Closed in the default model.

3. DHQ dehydratase, EC 4.2.1.10
   3-Dehydroquinate → 3-Dehydroshikimate + H2O, water  (chloroplast)
   Genes: MEE32 [AT3G06350] Closed in the default model.

4. SA dehydrogenase, EC 1.1.1.25
   H+, proton + NADPH + 3-Dehydroshikimate → Shikimate + NADP+  (chloroplast)
   Genes: MEE32 [AT3G06350] Closed in the default model.

5. SA kinase, EC 2.7.1.71
   ATP + Shikimate → Shikimate 3-phosphate + H+, proton + ADP  (chloroplast)
   Genes: SK1 [AT2G21940] or SK2 [AT4G39540]

6. EPSP synthase, EC 2.5.1.19
   Phosphoenolpyruvate + Shikimate 3-phosphate → 5-Enolpyruvyl-shikimate-3-phosphate + Orthophosphate  (chloroplast)
   Genes: AT2G45300 or AT1G48860

7. CHR synthase, EC 4.2.3.5
   5-Enolpyruvyl-shikimate-3-phosphate → Chorismate + Orthophosphate  (chloroplast)
   Genes: EMB1144 [AT1G48850]